One subsystem of AGORA 1.03 Streptococcus infantarius subsp. infantarius ATCC BAA-102, a genome-scale metabolic model of Streptococcus infantarius subsp. infantarius ATCC BAA-102: 4 reactions and 3 genes.

reaction | equation | compartment | EC | gene rule | PMID
N-acetylglutamate synthase | Acetyl-CoA + L-glutamate(1-) => N-acetyl-L-glutamate(2-) + CoA + H+ | cytosol | 2.3.1.1 | 471872.6.peg.1178 | -
N-acetyl-g-glutamyl-phosphate reductase | 2-acetamido-5-oxopentanoate + NADP+ + phosphate <=> N-acetyl-L-gamma-glutamyl phosphate(3-) + H+ + NADPH | cytosol | 1.2.1.38 | 471872.6.peg.1177 | -
L-Glutamate 5-Semialdehyde Dehydratase (Spontaneous) | L-Glutamate 5-semialdehyde => 1-Pyrroline-5-carboxylate + H2O + H+ | cytosol | - | - | -
ornithine carbamoyltransferase | Carbamoyl phosphate + Ornithine <=> L-citrulline + H+ + phosphate | cytosol | 2.1.3.3 | 471872.6.peg.545 | -

Subsystem: Urea cycle